One subsystem of AGORA2 Escherichia coli W26, a genome-scale metabolic model of Escherichia coli W26, version 2.01: 20 reactions and 14 genes.

reaction | equation | compartment | EC | gene rule | PMID
Amylomaltase (maltotriose) | Maltose + maltotriose → D-glucose + Maltotetraose | cytosol | 2.4.1.25 | ECW26_RS15800 | -
Maltose phosphorylase | Maltose + phosphate ⇌ beta D-Glucose 1-phosphate + D-glucose | cytosol | 2.4.1.8 | ECW26_RS03830 and ECW26_RS03830 | -
alpha,alpha-Trehalose:orthophosphate beta-D-glucosyltransferase | phosphate + Trehalose ⇌ beta D-Glucose 1-phosphate + D-glucose | cytosol | 2.4.1.64 | ECW26_RS03830 and ECW26_RS03830 | -
Amylomaltase (maltotetraose) | Maltose + Maltotetraose → D-glucose + maltopentaose | cytosol | 2.4.1.25 | ECW26_RS15800 | -
Amylomaltase (maltopentaose) | Maltose + maltopentaose → D-glucose + Maltohexaose | cytosol | 2.4.1.25 | ECW26_RS15800 | -
Amylomaltase (maltohexaose) | Maltose + Maltohexaose → D-glucose + maltoheptaose | cytosol | 2.4.1.25 | ECW26_RS15800 | -
Maltodextrin phosphorylase (maltoheptaose) | maltoheptaose + phosphate ⇌ D-Glucose 1-phosphate + Maltohexaose | cytosol | 2.4.1.1 | ECW26_RS15805 | -
Maltodextrin phosphorylase (maltopentaose) | maltopentaose + phosphate ⇌ D-Glucose 1-phosphate + Maltotetraose | cytosol | 2.4.1.1 | ECW26_RS15805 | -
Maltodextrin phosphorylase (maltohexaose) | Maltohexaose + phosphate ⇌ D-Glucose 1-phosphate + maltopentaose | cytosol | 2.4.1.1 | ECW26_RS15805 | -
1,4-beta-D-Glucan glucohydrolase, reversible | cellobiose + H2O ⇌ 2 beta D-glucose | cytosol | 3.2.1.21 | ECW26_RS10245 | -
glycogen synthase (ADPGlc) | ADP alpha-D-glucoside(2-) → ADP + Glycogen + H+ | cytosol | 2.4.1.21 | ECW26_RS15865 | -
glycogen phosphorylase | Glycogen + phosphate → D-Glucose 1-phosphate | cytosol | - | ECW26_RS15805 or ECW26_RS15860 | -
Alpha-Glucosidase | H2O + Maltose → 2 D-glucose | cytosol | 3.2.1.20 | ECW26_RS08040 | -
maltose-6-phosphate hydrolase | H2O + Maltose 6-phosphate → D-Glucose 6-phosphate + D-glucose | cytosol | 3.2.1.122 | - | -
alpha,alpha-trehalose-phosphate synthase (UDP-forming) | D-Glucose 6-phosphate + UDPglucose → H+ + alpha,alpha-Trehalose 6-phosphate + UDP | cytosol | 2.4.1.15 | ECW26_RS01380 | -
trehalose-6-phosphate hydrolase | H2O + alpha,alpha-Trehalose 6-phosphate → D-Glucose 6-phosphate + D-glucose | cytosol | 3.2.1.93 | ECW26_RS19535 | -
trehalose-phosphatase | H2O + alpha,alpha-Trehalose 6-phosphate → phosphate + Trehalose | cytosol | 3.1.3.12 | ECW26_RS01375 | -
Alpha, Alpha-Trehalase | H2O + Trehalose → 2 D-glucose | cytosol | 3.2.1.28 | ECW26_RS04405 or ECW26_RS16240 | -
maltose O-acetyltransferase | Acetyl-CoA + Maltose ⇌ Acetyl-maltose + CoA | cytosol | 2.3.1.79 | ECW26_RS07780 | -
UDPglucose Pyrophosphohydrolase | H2O + UDPglucose → D-Glucose 1-phosphate + 2 H+ + UMP | cytosol | 3.6.1.45, 3.6.1.8, 3.6.1.9 | ECW26_RS07680 | -

Subsystem: Starch and sucrose metabolism